AGORA2 Streptococcus agalactiae PR06: Flavonoid, isoflavonoid, and polyphenol metabolism
Organism: Streptococcus agalactiae PR06
16 reactions and 12 genes.

reaction | equation | compartment | EC | gene rule | PMID
S-Adenosyl-L-methionine:zymosterol C-methyltransferase | S-Adenosyl-L-methionine + zymosterol ⇌ S-Adenosyl-L-homocysteine + Fecosterol + H+ | cytosol | - | G423_RS0107810 or WP_000158597.1 | -
S-Adenosyl-L-methionine: Cycloartenol Methyltransferase | S-Adenosyl-L-methionine + Cycloartenol ⇌ 24-Methylenecycloartanol + S-Adenosyl-L-homocysteine + H+ | cytosol | - | WP_000158597.1 or G423_RS0107810 | -
S-Adenosyl-L-methionine:5,7,4-trihydroxyflavone 4-O-methyltransferase | S-Adenosyl-L-methionine + Apigenin ⇌ Acacetin + S-Adenosyl-L-homocysteine + H+ | cytosol | - | WP_000244914.1 or G423_RS0102750 | -
hydroxycinnamoyl-CoA:anthocyanidin 3,5-diglucoside 5-O-glucoside-6-O-hydroxycinnamoyltransferase | Caffeoyl-CoA + Pelargonidin 3,5-di-beta-D-glucoside ⇌ CoA + H+ + Pelargonidin 3-glucoside 5-caffeoylglucoside | cytosol | - | G423_RS0108095 | -
hydroxycinnamoyl-CoA:anthocyanidin 3,5-diglucoside 5-O-glucoside-6-O-hydroxycinnamoyltransferase | Caffeoyl-CoA + Delphinidin 3,5-diglucoside ⇌ CoA + Delphinidin 3-glucoside 5-caffoyl-glucoside + H+ | cytosol | - | G423_RS0108095 | -
hydroxycinnamoyl-CoA:anthocyanidin 3,5-diglucoside 5-O-glucoside-6-O-hydroxycinnamoyltransferase | 4-coumaroyl-CoA(4-) + Pelargonidin 3,5-di-beta-D-glucoside ⇌ Pelargonidin 3-O-beta-D-glucoside 5-O-(6-coumaroyl-beta-D-glucoside) + CoA | cytosol | - | G423_RS0108095 | -
hydroxycinnamoyl-CoA:anthocyanidin 3,5-diglucoside 5-O-glucoside-6-O-hydroxycinnamoyltransferase | 4-coumaroyl-CoA(4-) + Delphinidin 3,5-diglucoside ⇌ Delphinidin 3-O-beta-D-glucoside 5-O-(6-coumaroyl-beta-D-glucoside) + CoA | cytosol | - | G423_RS0108095 | -
hydroxycinnamoyl-CoA:anthocyanidin 3,5-diglucoside 5-O-glucoside-6-O-hydroxycinnamoyltransferase | Caffeoyl-CoA + Cyanin ⇌ Cyanidin 3-glucoside 5-caffeoylglucoside + CoA + H+ | cytosol | - | G423_RS0108095 | -
hydroxycinnamoyl-CoA:anthocyanidin 3,5-diglucoside 5-O-glucoside-6-O-hydroxycinnamoyltransferase | 4-coumaroyl-CoA(4-) + Cyanin ⇌ Cyanidin 3-O-beta-D-glucoside 5-O-(6-coumaroyl-beta-D-glucoside) + CoA | cytosol | - | G423_RS0108095 | -
(R)-mandelate:NAD+ 2-oxidoreductase | NAD+ + (R)-Mandelate ⇌ Benzoylformate + H+ + NADH | cytosol | - | WP_000542450.1 or G423_RS0108645 | -
(R)-(+)-Citronellal:NAD+ Oxidoreductase | H2O + NAD+ + (R)-(+)-Citronellal ⇌ Citronellate + 2 H+ + NADH | cytosol | - | WP_000542450.1 or G423_RS0108645 | -
(S)-(-)-Citronellal:NAD+ Oxidoreductase | H2O + NAD+ + (S)-3,7-Dimethyloct-6-enal ⇌ Citronellate + 2 H+ + NADH | cytosol | - | G423_RS0108645 or WP_000542450.1 | -
thiomorpholine-3-carboxylate:NADP+ 5,6-oxidoreductase | NADP+ + Thiomorpholine 3-carboxylate ⇌ 3,4-Dehydrothiomorpholine-3-carboxylate + H+ + NADPH | cytosol | - | WP_000673642.1 or WP_000766632.1 | -
thiomorpholine-3-carboxylate:NAD+ 5,6-oxidoreductase | NAD+ + Thiomorpholine 3-carboxylate ⇌ 3,4-Dehydrothiomorpholine-3-carboxylate + H+ + NADH | cytosol | - | WP_000673642.1 or WP_000766632.1 | -
violaxanthin-neoxanthin isomerase (epoxide-opening) | Violaxanthin ⇌ Neoxanthin | cytosol | - | G423_RS0106890 or WP_000049272.1 or WP_000675284.1 | -
violaxanthin-neoxanthin isomerase (epoxide-opening) | 9-cis-Neoxanthin ⇌ 9-cis-Violaxanthin | cytosol | - | WP_000049272.1 or WP_000675284.1 or G423_RS0106890 | -

Genes: G423_RS0107810, WP_000158597.1, G423_RS0108095, WP_000542450.1, G423_RS0108645, WP_000244914.1, G423_RS0102750, WP_000673642.1, WP_000766632.1, G423_RS0106890, WP_000049272.1, WP_000675284.1